test_model (kaist-sbml/gem): Alternate Carbon Metabolism
Organism: Salmonella enterica subsp. enterica serovar Typhimurium str. LT2
136 reactions and 121 genes.

1. arabinose 5 phosphate isomerase (A5PISO), EC 5.3.1.13
   D-Ribulose-5-phosphate ⇌ D-Arabinose-5-phosphate  (cytoplasm)
   Genes: gutQ [STM2838.S] or yrbH [STM3315]

2. alpha amylase (AAMYL)
   1-4-alpha-D-glucan → Maltohexaose  (cytoplasm)
   Genes: amyA [STM1963]

3. Amylomaltase maltohexaose (AMALT4), EC 2.4.1.25
   Maltohexaose + Maltose → D-Glucose + Maltoheptaose  (cytoplasm)
   Genes: malQ [STM3513]

4. D glucose O acetyltransferase (GLCATr), EC 2.3.1.79
   D-Glucose + Acetyl-CoA ⇌ 6-Acetyl-D-glucose + Coenzyme-A  (cytoplasm)
   Genes: maa [STM0472]

5. acetate CoA ligase ADP forming (ACCOAL), EC 6.2.1.13
   Propionate-n-C30 + Coenzyme-A + ATP → ADP + Phosphate + Propanoyl-CoA  (cytoplasm)
   Genes: prpE [STM0371] or acs [STM4275]

6. 2 methylcitrate synthase (MCITS), EC 2.3.3.5
   Oxaloacetate + Propanoyl-CoA + H2O → H + Coenzyme-A + 2-Methylcitrate  (cytoplasm)
   Genes: prpC [STM0369]

7. 2 methylcitrate dehydratase (MCITD), EC 4.2.1.79
   2-Methylcitrate → H2O + cis-2-Methylaconitate  (cytoplasm)
   Genes: prpD [STM0370]

8. 2 methylisocitrate dehydratase (MICITD)
   H2O + cis-2-Methylaconitate → methylisocitrate  (cytoplasm)
   Genes: acnB [STM0158]

9. methylisocitrate lyase (MCITL2), EC 4.1.3.30
   methylisocitrate ⇌ Pyruvate + Succinate  (cytoplasm)
   Genes: prpB [STM0368]

10. maltose O acetyltransferase (MALTATr), EC 2.3.1.79
   Maltose + Acetyl-CoA ⇌ Acetyl-maltose + Coenzyme-A  (cytoplasm)
   Genes: maa [STM0472]

11. 2 Oxobutanoate formate lyase (OBTFL), EC 2.3.1, 2.3.1.54
   Coenzyme-A + 2-Oxobutanoate → Formate + Propanoyl-CoA  (cytoplasm)
   Genes: ((pflA [STM0970] and pflB [STM0973]) and yfiD [STM2646]) or (pflA [STM0970] and pflB [STM0973]) or (pflA [STM0970] and tdcE [STM3241])

12. Phosphate acetyltransferase (PTA2), EC 2.3.1.222, 2.3.1.8
   Propanoyl-CoA + Phosphate → Propanoyl-phosphate + Coenzyme-A  (cytoplasm)
   Genes: (pta [STM2338]) or (pduL [STM2047])

13. Propionate kinase (PPAKr), EC 2.7.2.15
   ADP + Propanoyl-phosphate ⇌ ATP + Propionate-n-C30  (cytoplasm)
   Genes: tdcD [STM3242] or pduW [STM2057] or ackA [STM2337]

14. xylose isomerase (XYLI2), EC 5.3.1.5
   D-Glucose ⇌ D-Fructose  (cytoplasm)
   Genes: xylA [STM3661]

15. hexokinase D fructoseATP (HEX7), EC 2.7.1.1, 2.7.1.4
   D-Fructose + ATP → H + ADP + D-Fructose-6-phosphate  (cytoplasm)
   Genes: yajF [STM0393]

16. D fructose 6 phosphate phosphatase (F6PP)
   D-Fructose-6-phosphate + H2O → Phosphate + D-Fructose  (cytoplasm)
   Genes: ybiV(2) [STM0840] or ybiV(1) [STM0842]

17. mannitol 1 phosphate 5 dehydrogenase (M1PD), EC 1.1.1.17
   D-Mannitol-1-phosphate + Nicotinamide-adenine-dinucleotide ⇌ D-Fructose-6-phosphate + Nicotinamide-adenine-dinucleotide--reduced + H  (cytoplasm)
   Genes: mtlD [STM3686]

18. mannose 6 phosphate isomerase (MAN6PI), EC 5.3.1.8
   D-Mannose-6-phosphate ⇌ D-Fructose-6-phosphate  (cytoplasm)
   Genes: manA [STM1467]

19. sorbitol 6 phosphate dehydrogenase (SBTPD), EC 1.1.1.140
   Nicotinamide-adenine-dinucleotide + D-Sorbitol-6-phosphate ⇌ D-Fructose-6-phosphate + Nicotinamide-adenine-dinucleotide--reduced + H  (cytoplasm)
   Genes: srlD [STM2835]

20. 2 dehydro D gluconate reductase NADH (2DGLCNRx)
   2-Dehydro-D-gluconate + Nicotinamide-adenine-dinucleotide--reduced + H → D-Gluconate + Nicotinamide-adenine-dinucleotide  (cytoplasm)
   Genes: yiaE [STM3646]

21. 5 dehydro D gluconate reductase (5DGLCNR), EC 1.1.1, 1.1.1.69
   H + Nicotinamide-adenine-dinucleotide-phosphate--reduced + 5-Dehydro-D-gluconate ⇌ Nicotinamide-adenine-dinucleotide-phosphate + D-Gluconate  (cytoplasm)
   Genes: idnO [STM4483]

22. gluconokinase (GNK), EC 2.7.1.12
   ATP + D-Gluconate → ADP + H + 6-Phospho-D-gluconate  (cytoplasm)
   Genes: idnK [STM4485] or gntK [STM3542]

23. aldehyde dehydrogenase acetaldehyde NADP (ALDD2y), EC 1.2.1.-, 1.2.1.4, 1.2.1.5
   H2O + Nicotinamide-adenine-dinucleotide-phosphate + Acetaldehyde → Nicotinamide-adenine-dinucleotide-phosphate--reduced + 2 H + Acetate  (cytoplasm)
   Genes: aldB [STM3680]

24. 2 dehydro D gluconate reductase NADPH (2DGLCNRy), EC 1.1.1.215
   H + Nicotinamide-adenine-dinucleotide-phosphate--reduced + 2-Dehydro-D-gluconate → Nicotinamide-adenine-dinucleotide-phosphate + D-Gluconate  (cytoplasm)
   Genes: yiaE [STM3646]

25. aldehyde dehydrogenase propanal NADP (ALDD3y)
   Propanal + H2O + Nicotinamide-adenine-dinucleotide-phosphate → Nicotinamide-adenine-dinucleotide-phosphate--reduced + Propionate-n-C30 + 2 H  (cytoplasm)
   Genes: aldB [STM3680]

26. 2 dehydro L gulonate reductase NADPH (2DGULRy)
   H + Nicotinamide-adenine-dinucleotide-phosphate--reduced + 2-Dehydro-L-gulonate → Nicotinamide-adenine-dinucleotide-phosphate + L-Idonate  (cytoplasm)
   Genes: yiaE [STM3646]

27. L idonate 5 dehydrogenase (IDOND), EC 1.1.1.264, 1.1.1.366
   Nicotinamide-adenine-dinucleotide--reduced + H + 5-Dehydro-D-gluconate ⇌ L-Idonate + Nicotinamide-adenine-dinucleotide  (cytoplasm)
   Genes: idnD [STM4484]

28. Glycerol dehydrogenase (GLYCDx), EC 1.1.1.6
   Glycerol + Nicotinamide-adenine-dinucleotide → H + Dihydroxyacetone + Nicotinamide-adenine-dinucleotide--reduced  (cytoplasm)
   Genes: gldA [STM4108] or STM3529

29. 2 dehydro L gulonate reductase NADH (2DGULRx)
   Nicotinamide-adenine-dinucleotide--reduced + 2-Dehydro-L-gulonate + H → L-Idonate + Nicotinamide-adenine-dinucleotide  (cytoplasm)
   Genes: yiaE [STM3646]

30. lacaldehyde reductase S propane 1 2 diol forming (LCARS), EC 1.1.1.77
   L-Lactaldehyde + Nicotinamide-adenine-dinucleotide--reduced + H ⇌ Nicotinamide-adenine-dinucleotide + S-Propane-1-2-diol  (cytoplasm)
   Genes: fucO [STM2973]

31. tartronate semialdehyde reductase (TRSARr), EC 1.1.1, 1.1.1.60
   2-Hydroxy-3-oxopropanoate + Nicotinamide-adenine-dinucleotide--reduced + H ⇌ R-Glycerate + Nicotinamide-adenine-dinucleotide  (cytoplasm)
   Genes: glxR [STM0519] or garR [STM3248]

32. ureidoglycolate dehydrogenase (URDGLYCD), EC 1.1.1.154, 1.1.1.350
   --Ureidoglycolate + Nicotinamide-adenine-dinucleotide → Nicotinamide-adenine-dinucleotide--reduced + H + Oxalureate  (cytoplasm)
   Genes: allD [STM0528]

33. 2 5 diketo D gluconate reductase NADH (DKGLCNR2x)
   H + Nicotinamide-adenine-dinucleotide--reduced + 2-5-diketo-D-gluconate → Nicotinamide-adenine-dinucleotide + 5-Dehydro-D-gluconate  (cytoplasm)
   Genes: yiaE [STM3646]

34. L indonate 5 dehydrogenase NADP (IDOND2), EC 1.1.1.264
   H + Nicotinamide-adenine-dinucleotide-phosphate--reduced + 5-Dehydro-D-gluconate → Nicotinamide-adenine-dinucleotide-phosphate + L-Idonate  (cytoplasm)
   Genes: idnD [STM4484]

35. glycerol 3 phosphate dehydrogenase NADP (G3PD2), EC 1.1.1.94
   Nicotinamide-adenine-dinucleotide-phosphate + Glycerol-3-phosphate ⇌ H + Nicotinamide-adenine-dinucleotide-phosphate--reduced + Dihydroxyacetone-phosphate  (cytoplasm)
   Genes: gpsA [STM3700]

36. L fuculose 1 phosphate aldolase (FCLPA), EC 4.1.2.17
   L-Fuculose-1-phosphate ⇌ Dihydroxyacetone-phosphate + L-Lactaldehyde  (cytoplasm)
   Genes: fucA [STM2974] or ygbL [STM2916]

37. Rhamnulose 1 phosphate aldolase (RMPA), EC 4.1.2.19
   L-Rhamnulose-1-phosphate ⇌ L-Lactaldehyde + Dihydroxyacetone-phosphate  (cytoplasm)
   Genes: rhaD [STM4045]

38. Tagatose bisphosphate aldolase (TGBPA), EC 4.1.2.40
   D-Tagatose-1-6-biphosphate ⇌ Dihydroxyacetone-phosphate + Glyceraldehyde-3-phosphate  (cytoplasm)
   Genes: STM3257 and STM3253

39. 2 5 diketo D gluconate reductase (DKGLCNR1)
   H + 2-5-diketo-D-gluconate + Nicotinamide-adenine-dinucleotide-phosphate--reduced → Nicotinamide-adenine-dinucleotide-phosphate + 2-Dehydro-L-gulonate  (cytoplasm)
   Genes: yqhE [STM3165] or yafB [STM0255]

40. 2 5 diketo D gluconate reductase NADPH (DKGLCNR2y), EC 1.1.1, 1.1.1.215
   H + 2-5-diketo-D-gluconate + Nicotinamide-adenine-dinucleotide-phosphate--reduced → Nicotinamide-adenine-dinucleotide-phosphate + 5-Dehydro-D-gluconate  (cytoplasm)
   Genes: yiaE [STM3646]

41. Hydroxypyruvate reductase NADPH (HPYRRy), EC 1.1.1, 1.1.1.79, 1.1.1.81
   Hydroxypyruvate + H + Nicotinamide-adenine-dinucleotide-phosphate--reduced → Nicotinamide-adenine-dinucleotide-phosphate + R-Glycerate  (cytoplasm)
   Genes: yiaE [STM3646] or ycdW [STM1135]

42. alcohol dehydrogenase glycerol (ALCD19), EC 1.1.1.21, 1.1.1.72
   H + Nicotinamide-adenine-dinucleotide--reduced + D-Glyceraldehyde ⇌ Glycerol + Nicotinamide-adenine-dinucleotide  (cytoplasm)
   Genes: STM1627

43. glycerol kinase (GLYK), EC 2.7.1.30
   Glycerol + ATP → ADP + H + Glycerol-3-phosphate  (cytoplasm)
   Genes: glpK [STM4086]

44. glycerol 3 phosphatase (G3PT), EC 3.1.3.2, 3.1.3.21
   H2O + Glycerol-3-phosphate → Phosphate + Glycerol  (cytoplasm)
   Genes: ybiV(2) [STM0840] or ybiV(1) [STM0842]

45. Galactitol 1 phosphate dehydrogenase (GLTPD), EC 1.1.1.251, 1.1.1.
   Galactitol-1-phosphate + Nicotinamide-adenine-dinucleotide ⇌ D-Tagatose-6-phosphate + Nicotinamide-adenine-dinucleotide--reduced + H  (cytoplasm)
   Genes: STM3261

46. 2 3 dioxo L gulonate reductase (DOGULNR), EC 1.1.1.130
   H + Nicotinamide-adenine-dinucleotide--reduced + 2-3-Dioxo-L-gulonate → 3-Dehydro-L-gulonate + Nicotinamide-adenine-dinucleotide  (cytoplasm)
   Genes: yiaK [STM3668]

47. 3 keto L gulonate kinase (3KGK), EC 2.7.1.53
   ATP + 3-Dehydro-L-gulonate → ADP + 3-keto-L-gulonate-6-phosphate + H  (cytoplasm)
   Genes: lyxK [STM3674]

48. 3 keto L gulonate 6 phosphate decarboxylase (KG6PDC), EC 4.1.1.85
   3-keto-L-gulonate-6-phosphate + H → L-Xylulose-5-phosphate + CO2  (cytoplasm)
   Genes: sgaH [STM4386] or sgbH [STM3675]

49. L xylulose 5 phosphate 3 epimerase (X5PL3E), EC 5.-.-.-, 5.1.3.22
   L-Xylulose-5-phosphate → L-Ribulose-5-phosphate  (cytoplasm)
   Genes: sgaU [STM4387]

50. L ribulose phosphate 4 epimerase (RBP4E), EC 5.1.3.4
   L-Ribulose-5-phosphate ⇌ D-Xylulose-5-phosphate  (cytoplasm)
   Genes: araD [STM0101] or sgaE [STM4388] or sgbE [STM3677]

51. Mannonate oxidoreductase (MANAO), EC 1.1.1.57
   D-Mannonate + Nicotinamide-adenine-dinucleotide ⇌ H + Nicotinamide-adenine-dinucleotide--reduced + D-Fructuronate  (cytoplasm)
   Genes: STM3136

52. glucuronate isomerase D glucuronate (GUI1), EC 5.3.1.12
   D-Glucuronate ⇌ D-Fructuronate  (cytoplasm)
   Genes: STM3137

53. Hydroxypyruvate reductase NADH (HPYRRx), EC 1.1.1.26, 1.1.1.29, 1.1.1.81
   Hydroxypyruvate + H + Nicotinamide-adenine-dinucleotide--reduced → Nicotinamide-adenine-dinucleotide + R-Glycerate  (cytoplasm)
   Genes: ycdW [STM1135] or yiaE [STM3646]

54. Phosphofructokinase (PFK_2), EC 2.7.1.11, 2.7.1.144, 2.7.1.56
   D-Tagatose-6-phosphate + ATP → ADP + H + D-Tagatose-1-6-biphosphate  (cytoplasm)
   Genes: pfkA [STM4062] or STM3257 or pfkB [STM1326]

55. Maltodextrin glucosidase maltoheptaose (MLTG5), EC 3.2.1.20
   H2O + Maltoheptaose → D-Glucose + Maltohexaose  (cytoplasm)
   Genes: malZ [STM0401]

56. Maltodextrin glucosidase maltohexaose (MLTG4), EC 3.2.1.20
   H2O + Maltohexaose → D-Glucose + Maltopentaose  (cytoplasm)
   Genes: malZ [STM0401]

57. Amylomaltase maltopentaose (AMALT3), EC 2.4.1.25
   Maltose + Maltopentaose → D-Glucose + Maltohexaose  (cytoplasm)
   Genes: malQ [STM3513]

58. Maltodextrin phosphorylase maltohexaose (MLTP2), EC 2.4.1.1
   Phosphate + Maltohexaose ⇌ Maltopentaose + D-Glucose-1-phosphate  (cytoplasm)
   Genes: malP [STM3514]

59. Maltodextrin phosphorylase maltopentaose (MLTP1), EC 2.4.1.1
   Phosphate + Maltopentaose ⇌ Maltotetraose + D-Glucose-1-phosphate  (cytoplasm)
   Genes: malP [STM3514]

60. Maltodextrin phosphorylase maltoheptaose (MLTP3), EC 2.4.1.1
   Phosphate + Maltoheptaose ⇌ Maltohexaose + D-Glucose-1-phosphate  (cytoplasm)
   Genes: malP [STM3514]

61. phosphoglucomutase (PGMT), EC 5.4.2.2, 5.4.2.5, 5.4.2.8
   D-Glucose-1-phosphate ⇌ D-Glucose-6-phosphate  (cytoplasm)
   Genes: pgm [STM0698] or yqaB [STM2820]

62. alpha alpha trehalose phosphate synthase UDP forming (TRE6PS), EC 2.4.1.15
   D-Glucose-6-phosphate + UDPglucose → alpha-alpha-Trehalose-6-phosphate + H + UDP  (cytoplasm)
   Genes: otsA [STM1928]

63. trehalose 6 phosphate hydrolase (TRE6PH), EC 3.2.1.122, 3.2.1.93
   alpha-alpha-Trehalose-6-phosphate + H2O → D-Glucose + D-Glucose-6-phosphate  (cytoplasm)
   Genes: treC [STM4453]

64. trehalose phosphatase (TRE6PP), EC 3.1.3.12
   alpha-alpha-Trehalose-6-phosphate + H2O → Trehalose + Phosphate  (cytoplasm)
   Genes: otsB [STM1929]

65. alpha alpha trehalase (TREH), EC 3.2.1.28
   H2O + Trehalose → 2 D-Glucose  (cytoplasm)
   Genes: treF [STM3603]

66. UDPglucose hexose 1 phosphate uridylyltransferase (UGLT), EC 2.7.7.12
   UDPglucose + alpha-D-Galactose-1-phosphate ⇌ UDPgalactose + D-Glucose-1-phosphate  (cytoplasm)
   Genes: galT [STM0775]

67. UDPglucose 4 epimerase (UDPG4E), EC 5.1.3.2
   UDPglucose ⇌ UDPgalactose  (cytoplasm)
   Genes: galE [STM0776]

68. Amylomaltase maltotetraose (AMALT2), EC 2.4.1.25
   Maltose + Maltotetraose → D-Glucose + Maltopentaose  (cytoplasm)
   Genes: malQ [STM3513]

69. Maltodextrin glucosidase maltopentaose (MLTG3), EC 3.2.1.20, 3.2.1.74
   Maltopentaose + H2O → D-Glucose + Maltotetraose  (cytoplasm)
   Genes: malZ [STM0401]

70. Maltodextrin glucosidase maltotetraose (MLTG2)
   H2O + Maltotetraose → D-Glucose + Maltotriose  (cytoplasm)
   Genes: malZ [STM0401]

71. Amylomaltase maltotriose (AMALT1), EC 2.4.1.25
   Maltotriose + Maltose → Maltotetraose + D-Glucose  (cytoplasm)
   Genes: malQ [STM3513]

72. Maltodextrin glucosidase maltotriose (MLTG1), EC 3.2.1.20
   Maltotriose + H2O → Maltose + D-Glucose  (cytoplasm)
   Genes: malZ [STM0401]

73. alpha amylase periplasm (AAMYLpp)
   1-4-alpha-D-glucan → Maltohexaose  (periplasm)
   Genes: malS [STM3664]

74. N acetylmuramate 6 phosphate hydrolase (ACM6PH), EC 4.2.1.126
   N-acetylmuramate-6-phosphate + H2O → N-Acetyl-D-glucosamine-6-phosphate + D-Lactate  (cytoplasm)

75. N acetylglucosamine 6 phosphate deacetylase (AGDC), EC 3.5.1.25
   H2O + N-Acetyl-D-glucosamine-6-phosphate → Acetate + D-Glucosamine-6-phosphate  (cytoplasm)
   Genes: nagA [STM0683]

76. glucosamine 6 phosphate deaminase (G6PDA), EC 3.5.99.6
   H2O + D-Glucosamine-6-phosphate → Ammonium + D-Fructose-6-phosphate  (cytoplasm)
   Genes: nagB [STM0684]

77. N acetylmannosamine 6 phosphate epimerase (AMANAPEr), EC 5.1.3.9
   N-Acetyl-D-mannosamine-6-phosphate ⇌ N-Acetyl-D-glucosamine-6-phosphate  (cytoplasm)
   Genes: nanE [STM3337]

78. N Acetylneuraminate lyase (ACNML), EC 4.1.3.3
   N-Acetylneuraminate → N-Acetyl-D-mannosamine + Pyruvate  (cytoplasm)
   Genes: nanA [STM3339]

79. N acetyl D mannosamine kinase (AMANK), EC 2.7.1.60
   ATP + N-Acetyl-D-mannosamine → N-Acetyl-D-mannosamine-6-phosphate + H + ADP  (cytoplasm)
   Genes: nanK [STM3336]

80. adenosine hydrolase (ADNUC), EC 3.2.2.1, 3.2.2.7, 3.2.2.8
   Adenosine + H2O → Adenine + D-Ribose  (cytoplasm)
   Genes: rihC [STM0051]

81. ribokinase (RBK), EC 2.7.1.15
   D-Ribose + ATP → H + ADP + alpha-D-Ribose-5-phosphate  (cytoplasm)
   Genes: rbsK [STM3885] or STM3793

82. phosphopentomutase (PPM), EC 5.4.2, 5.4.2.2, 5.4.2.7
   alpha-D-Ribose-1-phosphate ⇌ alpha-D-Ribose-5-phosphate  (cytoplasm)
   Genes: deoB [STM4569]

83. ribose 5 phosphate phosphatase (R5PP)
   H2O + alpha-D-Ribose-5-phosphate → D-Ribose + Phosphate  (cytoplasm)
   Genes: ybiV(2) [STM0840] or ybiV(1) [STM0842]

84. allantoate amidohydrolase (ALLTAMH), EC 3.5.3.9
   Allantoate + 2 H + 2 H2O → 2 Ammonium + CO2 + --Ureidoglycolate  (cytoplasm)
   Genes: allC [STM0527]

85. L arabinose isomerase (ARAI), EC 5.3.1.4, 5.3.1.5
   L-Arabinose ⇌ L-Ribulose  (cytoplasm)
   Genes: araA [STM0102]

86. L ribulokinase L ribulose (RBK_L1), EC 2.7.1.16
   ATP + L-Ribulose → L-Ribulose-5-phosphate + H + ADP  (cytoplasm)
   Genes: araB [STM0103]

87. L ascorbate 6 phosphate lactonase (ASCBPL), EC 3.1.1, 3.1.1.-
   H2O + L-ascorbate-6-phosphate → H + 3-keto-L-gulonate-6-phosphate  (cytoplasm)
   Genes: yjfR [STM4382]

88. Cytidine hydrolase (CYTDH), EC 3.2.2.3, 3.2.2.8
   Cytidine + H2O → Cytosine + D-Ribose  (cytoplasm)
   Genes: ybeK [STM0661] or rihC [STM0051]

89. 2 dehydro 3 deoxygalactonokinase (DDGALK), EC 2.7.1.178, 2.7.1.58
   ATP + 2-Dehydro-3-deoxy-D-galactonate → ADP + H + 2-Dehydro-3-deoxy-D-galactonate-6-phosphate  (cytoplasm)
   Genes: dgoK [STM3829]

90. L fucose isomerase (FCI), EC 5.3.1.3
   L-Fucose ⇌ L-fuculose  (cytoplasm)
   Genes: fucI [STM2976]

91. L fuculokinase (FCLK), EC 2.7.1.51
   L-fuculose + ATP → L-Fuculose-1-phosphate + ADP + H  (cytoplasm)
   Genes: fucK [STM2977]

92. fructose 1 phosphate kinase (FRUK), EC 2.7.1.56
   D-Fructose-1-phosphate + ATP → ADP + H + D-Fructose-1-6-bisphosphate  (cytoplasm)
   Genes: fruK [STM2205]

93. glycerol 2 phosphate phosphatase periplasmic (G2PPpp), EC 3.1.3.19
   Glycerol-2-phosphate + H2O → Phosphate + Glycerol  (periplasm)
   Genes: aphA [STM4249]

94. aldose 1 epimerase (GALM2pp), EC 5.1.3.3
   beta-D-Galactose → D-Galactose  (periplasm)
   Genes: galM [STM0773]

95. a galactosidase melibiose (GALS3), EC 3.2.1.22
   H2O + Melibiose → D-Galactose + D-Glucose  (cytoplasm)
   Genes: melA [STM4298]

96. galactokinase (GALKr), EC 2.7.1.6
   D-Galactose + ATP → ADP + alpha-D-Galactose-1-phosphate + H  (cytoplasm)
   Genes: galK [STM0774] or wcaK [STM2101]

97. glucarate dehydratase (GLCRD), EC 4.2.1.40
   D-Glucarate → 5-Dehydro-4-deoxy-D-glucarate + H2O  (cytoplasm)
   Genes: gudD [STM2960] or ygcY [STM2961]

98. 5 dehydro 4 deoxyglucarate aldolase (GLCRAL), EC 4.1.2.20
   5-Dehydro-4-deoxy-D-glucarate → Pyruvate + 2-Hydroxy-3-oxopropanoate  (cytoplasm)
   Genes: garL [STM3249]

99. hydroxypyruvate isomerase (HPYRI), EC 5.3.1.22
   Hydroxypyruvate ⇌ 2-Hydroxy-3-oxopropanoate  (cytoplasm)
   Genes: gip [STM0518]

100. Lyxose isomerase (LYXI), EC 5.3.1.-
   L-Lyxose → L-Xylulose  (cytoplasm)
   Genes: rhaA [STM4046]

101. L xylulokinase (XYLK2), EC 2.7.1.53
   L-Xylulose + ATP → ADP + H + L-Xylulose-5-phosphate  (cytoplasm)
   Genes: araB [STM0103] or lyxK [STM3674]

102. methylmalonyl CoA epimerase (MME), EC 5.1.99.1
   R-Methylmalonyl-CoA ⇌ S-Methylmalonyl-CoA  (cytoplasm)

103. Phosphoglycolate phosphatase (PGLYCP), EC 3.1.3.18
   2-Phosphoglycolate + H2O → Glycolate + Phosphate  (cytoplasm)
   Genes: gph [STM3482]

104. Glycolate oxidase (GLYCTO2)
   Ubiquinone-8 + Glycolate → Glyoxylate + Ubiquinol-8  (cytoplasm)
   Genes: STM1620

105. Glycolate oxidase (GLYCTO3)
   Menaquinone-8 + Glycolate → Menaquinol-8 + Glyoxylate  (cytoplasm)
   Genes: STM1620

106. Glycolate oxidase (GLYCTO4)
   2-Demethylmenaquinone-8 + Glycolate → 2-Demethylmenaquinol-8 + Glyoxylate  (cytoplasm)
   Genes: STM1620

107. phosphopentomutase 2 deoxyribose (PPM2), EC 5.4.2.7
   2-Deoxy-D-ribose-1-phosphate ⇌ 2-Deoxy-D-ribose-5-phosphate  (cytoplasm)
   Genes: deoB [STM4569]

108. deoxyribose phosphate aldolase (DRPA), EC 4.1.2.4
   2-Deoxy-D-ribose-5-phosphate → Glyceraldehyde-3-phosphate + Acetaldehyde  (cytoplasm)
   Genes: deoC [STM4567]

109. ribose 5 phosphate phosphatase (R5PPpp)
   alpha-D-Ribose-5-phosphate + H2O → D-Ribose + Phosphate  (periplasm)
   Genes: aphA [STM4249]

110. L rhamnose isomerase (RMI), EC 5.3.1.14
   L-Rhamnose ⇌ L-Rhamnulose  (cytoplasm)
   Genes: rhaA [STM4046]

111. rhamnulokinase (RMK), EC 2.7.1.5
   L-Rhamnulose + ATP → ADP + H + L-Rhamnulose-1-phosphate  (cytoplasm)
   Genes: rhaB [STM4047]

112. alpha alpha trehalase periplasm (TREHpp), EC 3.2.1.28
   H2O + Trehalose → 2 D-Glucose  (periplasm)
   Genes: treA [STM1796]

113. UDP N acetyl D galactosamine pyrophosphohydrolase periplasm (UACGALPpp), EC 3.6.1.45
   UDP-N-acetyl-D-galactosamine + H2O → 2 H + UMP + N-Acetyl-D-galactosamine-1-phosphate  (periplasm)
   Genes: ushA [STM0494]

114. N acetyl D galactosamine 1 phosphatase periplasm (ACGAL1PPpp), EC 3.1.3.10
   N-Acetyl-D-galactosamine-1-phosphate + H2O → Phosphate + N-Acetyl-D-galactosamine  (periplasm)

115. UDP N acetyl D glucosamine pyrophosphohydrolase periplasm (UACGAMPpp), EC 3.6.1.45
   UDP-N-acetyl-D-glucosamine + H2O → UMP + N-Acetyl-D-glucosamine-1-phosphate + 2 H  (periplasm)
   Genes: ushA [STM0494]

116. N acetyl D glucosamine 1 phosphatase periplasm (ACGAM1PPpp), EC 3.1.3.10
   N-Acetyl-D-glucosamine-1-phosphate + H2O → Phosphate + N-Acetyl-D-glucosamine  (periplasm)

117. UDPgalactose pyrophosphohydrolase (UDPGALPpp), EC 3.6.1.45
   UDPgalactose + H2O → 2 H + UMP + alpha-D-Galactose-1-phosphate  (periplasm)
   Genes: ushA [STM0494]

118. D galactose 1 phosphatase (GAL1PPpp), EC 3.1.3.94
   H2O + alpha-D-Galactose-1-phosphate → Phosphate + D-Galactose  (periplasm)
   Genes: agp [STM1117]

119. UDPglucose pyrophosphohydrolase (UDPGPpp), EC 3.6.1.45, 3.6.1.8, 3.6.1.9
   UDPglucose + H2O → UMP + 2 H + D-Glucose-1-phosphate  (periplasm)
   Genes: ushA [STM0494]

120. UDP D glucuronate pyrophosphohydrolase periplasm (UGLCURPpp)
   UDP-D-glucuronate + H2O → 2 H + D-Glucuronate-1-phosphate + UMP  (periplasm)
   Genes: ushA [STM0494]

121. Glucuronate 1 phosphate phosphatase periplasm (GUR1PPpp)
   H2O + D-Glucuronate-1-phosphate → Phosphate + D-Glucuronate  (periplasm)

122. Uridine hydrolase (URIH), EC 3.2.2.3
   Uridine + H2O → D-Ribose + Uracil  (cytoplasm)
   Genes: ybeK [STM0661] or rihC [STM0051]

123. xylose isomerase (XYLI1), EC 5.3.1.5
   D-Xylose ⇌ D-Xylulose  (cytoplasm)
   Genes: xylA [STM3661]

124. xylulokinase (XYLK), EC 2.7.1.17
   ATP + D-Xylulose → ADP + H + D-Xylulose-5-phosphate  (cytoplasm)
   Genes: xylB [STM3660] or araB [STM0103]

125. phosphomannomutase (PMANM), EC 5.4.2.8
   D-Mannose-1-phosphate ⇌ D-Mannose-6-phosphate  (cytoplasm)
   Genes: cpsG [STM2104] or rfbK [STM2083]

126. mannose 6 phosphate phosphatase (MN6PP)
   H2O + D-Mannose-6-phosphate → D-Mannose + Phosphate  (cytoplasm)
   Genes: ybiV(2) [STM0840] or ybiV(1) [STM0842]

127. hexokinase D mannoseATP (HEX4), EC 2.7.1.1, 2.7.1.7
   D-Mannose + ATP → ADP + H + D-Mannose-6-phosphate  (cytoplasm)

128. glucuronate isomerase D galacturonate (GUI2), EC 5.3.1.12
   D-Galacturonate ⇌ D-Tagaturonate  (cytoplasm)
   Genes: STM3137

129. D mannonate hydrolyase (MNNH), EC 4.2.1.8
   D-Mannonate → H2O + 2-Dehydro-3-deoxy-D-gluconate  (cytoplasm)
   Genes: STM3135

130. 2 dehydro 3 deoxygluconokinase (DDGLK), EC 2.7.1.178, 2.7.1.45
   2-Dehydro-3-deoxy-D-gluconate + ATP → ADP + 2-Dehydro-3-deoxy-D-gluconate-6-phosphate + H  (cytoplasm)
   Genes: kdgK [STM3612]

131. D Tagatose 1 phosphate kinase (TAG1PK)
   ATP + D-Tagatose-1-phosphate → ADP + H + D-Tagatose-1-6-biphosphate  (cytoplasm)
   Genes: pfkB [STM1326] or STM3254

132. Arginine deiminase (ARGDA)
   H2O + L-Arginine → Ammonium + L-Citrulline  (cytoplasm)
   Genes: STM4467

133. L  tartrate dehydratase (TARTD), EC 4.2.1.32
   L-tartrate → H2O + Oxaloacetate  (cytoplasm)
   Genes: STM3355 and STM3354

134. 2 3 diaminopropionate amonnia lyase (DAPAL), EC 4.3.1.15
   H2O + 2-3-diaminopropionate → 2 Ammonium + Pyruvate  (cytoplasm)
   Genes: STM1002

135. galactarate dehydratase (GALCTD), EC 4.2.1.42
   D-Galactarate → H2O + 5-Dehydro-4-deoxy-D-glucarate  (cytoplasm)
   Genes: garD [STM3250] or STM3697

136. deoxyribokinase (DRBK), EC 2.7.1.15
   ATP + 2-Deoxy-D-ribose → 2-Deoxy-D-ribose-5-phosphate + ADP + H  (cytoplasm)
   Genes: STM3793

Genes: yiaE, lyxK, idnO, gutQ, yrbH, amyA, malS, prpE, acs, nanA, rihC, nagA, aldB, allC, malQ, nanE, nanK, araA, yjfR, ybeK, dgoK, kdgK, yqhE, yafB, yiaK, deoC, ybiV(2), ybiV(1), fucI, fucK, fucA, ygbL, fruK, aphA, gpsA, nagB, agp, galK, wcaK, galM, melA, maa, garL, gudD, ygcY, gldA, STM3529, STM1620, glpK, idnK, gntK, yajF, gip, ycdW, idnD, sgaH, sgbH, fucO, rhaA, mtlD, manA, prpD, prpB, prpC, acnB, malZ, malP, pflA, pflB, yfiD, tdcE, pfkA, STM3257, pfkB, gph, pgm, yqaB, tdcD, pduW, ackA, deoB, pta, pduL, rbsK, STM3793, araB, araD, sgaE, sgbE, rhaB, rhaD, srlD, treC, otsB, otsA, treF, treA, glxR, garR, ushA, galE, galT, allD, sgaU, xylA, xylB, cpsG, rfbK, STM1627, STM3261, STM3253, STM3137, STM3135, STM3136, STM3254, STM4467, STM3355, STM3354, STM1002, garD, STM3697